Reactions with no subsystem in an organism or community that the file does not name
Subsystem of Model Exported from COBRA Toolbox (emilpaulitz/PCM), a genome-scale metabolic model of an organism or community that the file does not name. It holds 98 reactions and 186 genes.

1. glutathione:NAD+ oxidoreductase, EC 1.8.1.7
   Nicotinamide adenine dinucleotide + 2 Glutathione <=> Nicotinamide adenine dinucleotide - reduced + H+, proton + Glutathione disulfide  (chloroplast)
   Genes: LOC120086855 or lcl_NC_052357.1_prot_XP_038899601.1_1126

2. GTP:pyruvate 2-O-phosphotransferase, EC 2.7.1.40
   Guanosine diphosphate + Phosphoenolpyruvate + H+, proton => Pyruvate + Guanosine triphosphate  (chloroplast)
   Genes: (At1g32440 and At3g22960) or (At3g22960 and lcl_NC_052349.1_prot_XP_038874991.1_1431)

3. pyruvate:[dihydrolipoyllysine-residue acetyltransferase]-lipoyllysine 2-oxidoreductase (decarboxylating, acceptor-acetylating), EC 1.2.4.1
   Pyruvate + H+, proton + Enzyme N6-(lipoyl)lysine => CO2, carbon dioxide + (R)-N6-(S8-acetyldihydrolipoyl)-L-lysine residue  (chloroplast)
   Genes: LOC120067765 or LOC120083247 or lcl_NC_052356.1_prot_XP_038894848.1_2059 or lcl_NC_052356.1_prot_XP_038894849.1_2060

4. formate:NADP+ oxidoreductase, EC 1.17.1.10
   Nicotinamide adenine dinucleotide phosphate + Formate <=> Nicotinamide adenine dinucleotide phosphate - reduced + CO2, carbon dioxide  (chloroplast)
   Genes: lcl_NC_052349.1_prot_XP_038893061.1_1477
   Note: Evidence and GPR from Uniprot or BRENDA

5. 2-Acetolactate pyruvate-lyase (carboxylating), EC 2.2.1.6
   ThPP, Thiamine pyrophosphate + 2-Acetolactate <=> Pyruvate + 2-(alpha-Hydroxyethyl)thiamine diphosphate  (chloroplast)
   Genes: LOC120071016 or lcl_NC_052350.1_prot_XP_038878927.1_519

6. (S)-2-Aceto-2-hydroxybutanoate pyruvate-lyase (carboxylating), EC 2.2.1.6
   H+, proton + 2-Oxobutanoate + 2-(alpha-Hydroxyethyl)thiamine diphosphate <=> ThPP, Thiamine pyrophosphate + (S)-2-Aceto-2-hydroxybutanoate  (chloroplast)
   Genes: LOC120071016 or lcl_NC_052350.1_prot_XP_038878927.1_519

7. CTP:pyruvate 2-O-phosphotransferase, EC 2.7.1.40
   Phosphoenolpyruvate + H+, proton + CDP => Pyruvate + Cytidine triphosphate  (chloroplast)
   Genes: (At1g32440 and At3g22960) or (At3g22960 and lcl_NC_052349.1_prot_XP_038874991.1_1431)

8. CTP:D-fructose-6-phosphate 1-phosphotransferase, EC 2.7.1.11
   Cytidine triphosphate + H+, proton + D-Fructose 6-phosphate => CDP + Fructose 1,6-bisphosphate  (chloroplast)
   Genes: LOC120089800 or lcl_NC_052359.1_prot_XP_038903125.1_930

9. UTP:pyruvate 2-O-phosphotransferase, EC 2.7.1.40
   Uridine diphosphate + Phosphoenolpyruvate + H+, proton => Pyruvate + Uridine triphosphate  (chloroplast)
   Genes: (At1g32440 and At3g22960) or (At3g22960 and lcl_NC_052349.1_prot_XP_038874991.1_1431)

10. UTP:D-fructose-6-phosphate 1-phosphotransferase, EC 2.7.1.11
   Uridine triphosphate + H+, proton + D-Fructose 6-phosphate => Uridine diphosphate + Fructose 1,6-bisphosphate  (chloroplast)
   Genes: LOC120089800 or lcl_NC_052359.1_prot_XP_038903125.1_930

11. ITP:pyruvate 2-O-phosphotransferase, EC 2.7.1.40
   Phosphoenolpyruvate + 2 H+, proton + IDP => Pyruvate + ITP  (chloroplast)
   Genes: (At1g32440 and At3g22960) or (At3g22960 and lcl_NC_052349.1_prot_XP_038874991.1_1431)

12. ITP:D-glucose 6-phosphotransferase, EC 2.7.1.1
   Glucose + ITP => D-Glucose 6-phosphate + IDP  (chloroplast)
   Genes: LOC120085260

13. ITP:D-fructose-6-phosphate 1-phosphotransferase, EC 2.7.1.11
   ITP + D-Fructose 6-phosphate => IDP + Fructose 1,6-bisphosphate  (chloroplast)
   Genes: LOC120089800 or lcl_NC_052359.1_prot_XP_038903125.1_930

14. dATP:pyruvate 2-O-phosphotransferase, EC 2.7.1.40
   Phosphoenolpyruvate + H+, proton + dADP => Pyruvate + dATP  (chloroplast)
   Genes: (At1g32440 and At3g22960) or (At3g22960 and lcl_NC_052349.1_prot_XP_038874991.1_1431)

15. dATP:D-glucose 6-phosphotransferase, EC 2.7.1.1
   Glucose + H+, proton + dATP => D-Glucose 6-phosphate + dADP  (chloroplast)
   Genes: LOC120085260

16. dATP:D-glucosamine 6-phosphotransferase, EC 2.7.1.1
   H+, proton + dATP + D-Glucosamine => dADP + D-Glucosamine 6-phosphate  (chloroplast)
   Genes: LOC120085260

17. 5,10-Methenyltetrahydrofolate 5-hydrolase (decyclizing), EC 3.5.4.9
   H2O, water + 5,10-Methenyltetrahydrofolate <=> H+, proton + 10-Formyltetrahydrofolate  (chloroplast)
   Genes: LOC120071133

18. beta-D-Glucose 6-phosphate ketol-isomerase, EC 5.3.1.9
   2 H+, proton + beta-D-glucose 6-phosphate <=> D-Fructose 6-phosphate  (chloroplast)
   Genes: LOC120075958 or lcl_NC_052352.1_prot_XP_038885647.1_913

19. L-glutamate:ferredoxin oxidoreductase (deaminating), EC 1.4.7.1
   Ammonia + alpha-Ketoglutarate, 2-Oxoglutarate + 2 H+, proton + 2 Reduced ferredoxin => H2O, water + Glutamate + 2 Oxidized ferredoxin  (chloroplast)
   Genes: LOC120081937 or LOC120090125 or lcl_NC_052349.1_prot_XP_038893053.1_1476 or lcl_NC_052349.1_prot_XP_038893061.1_1477 or lcl_NC_052359.1_prot_XP_038903572.1_2783

20. adenosine-3',5'-bisphosphate 3'-phosphohydrolase, EC 3.1.3.7, 3.1.3.97
   H2O, water + Adenosine 3',5'-bisphosphate => Orthophosphate + Adenosine 5-monophosphate + 4 H+, proton  (chloroplast)
   Genes: LOC120072626
   Note: Imported from aragem model, gpr from Uniprot

21. AMP,sulfite:thioredoxin-disulfide oxidoreductase (adenosine-5'-phosphosulfate-forming), EC 1.8.4.10
   Adenosine 5-monophosphate + 2 H+, proton + Sulfite + Thioredoxin disulfide => Adenosine 5-phosphosulfate + Thioredoxin  (chloroplast)
   Genes: lcl_NC_052351.1_prot_XP_038881220.1_590
   Note: Evidence and GPR from Uniprot or BRENDA

22. O3-acetyl-L-serine:thiosulfate 2-amino-2-carboxyethyltransferase (reducing, L-cysteine-forming);, EC 2.5.1.47
   O-Acetyl-L-serine + Thiosulfate + Thioredoxin <=> Acetate + 2 H+, proton + Sulfite + Cysteine + Thioredoxin disulfide  (chloroplast)
   Genes: LOC120081312 or LOC120089862 or lcl_NC_052355.1_prot_XP_038891996.1_1942 or lcl_NC_052355.1_prot_XP_038891997.1_1943

23. tRNA (N6-dimethylallyladenosine):sulfur-donor,S-adenosyl-L-methionine C2-methylthiotransferase, EC 2.8.4.3
   Nicotinamide adenine dinucleotide phosphate - reduced + 2 S-Adenosylmethionine + tRNA containing 6-isopentenyladenosine + Sulfur donor <=> Nicotinamide adenine dinucleotide phosphate + Adenosylhomocysteine + L-Methionine + H+, proton + 5'-Deoxyadenosine + 2-Methylthio-N6-dimethylallyladenine in tRNA  (chloroplast)
   Genes: LOC120077798

24. R10646, EC 2.8.4.3
   Nicotinamide adenine dinucleotide phosphate - reduced + S-Adenosylmethionine + tRNA containing 6-isopentenyladenosine + Sulfur donor <=> Nicotinamide adenine dinucleotide phosphate + L-Methionine + 5'-Deoxyadenosine + 2-Thio-N6-dimethylallyladenine in tRNA  (chloroplast)
   Genes: LOC120077798

25. L-methionine:thioredoxin-disulfide S-oxidoreductase, EC 1.8.4.11
   H2O, water + L-Methionine + Thioredoxin disulfide <=> Thioredoxin + L-Methionine (S)-S-oxide  (chloroplast)
   Genes: LOC120088708

26. L-methionine:glyoxylate aminotransferase, EC 2.6.1.73
   L-Methionine + Glyoxylate => Glycine + 4-Methylthio-2-oxobutanoic acid  (chloroplast)
   Genes: lcl_NC_052349.1_prot_XP_038878084.1_2469 or lcl_NC_052349.1_prot_XP_038878085.1_2470 or lcl_NC_052349.1_prot_XP_038878086.1_2471
   Note: Evidence and GPR from Uniprot or BRENDA

27. R10647, EC 2.8.4.3
   S-Adenosylmethionine + 2-Thio-N6-dimethylallyladenine in tRNA <=> Adenosylhomocysteine + H+, proton + 2-Methylthio-N6-dimethylallyladenine in tRNA  (chloroplast)
   Genes: LOC120077798

28. ATP:HCO3- phosphotransferase, EC 6.3.5.5
   Adenosine 5-triphosphate + 2 H+, proton + Bicarbonate => Adenosine 5-diphosphate + Carboxyphosphate  (chloroplast)
   Genes: lcl_NC_052357.1_prot_XP_038899248.1_1839

29. ADP:D-ribose-5-phosphate adenylyltransferase, EC 2.7.7.35
   Adenosine 5-diphosphate + 3 H+, proton + D-Ribose 5-phosphate => Orthophosphate + ADP-ribose  (chloroplast)
   Genes: unknown gene
   Note: Evidence and GPR from Uniprot or BRENDA

30. ADP aminohydrolase, EC 3.5.4.17, 3.5.4.7
   H2O, water + Adenosine 5-diphosphate + 4 H+, proton => Ammonia + IDP  (chloroplast)
   Genes: Potri.006G102000 or Potri.016G119300
   Note: Evidence and GPR from Uniprot or BRENDA

31. R10949, EC 6.3.5.5
   Ammonia + Carboxyphosphate => Orthophosphate + 3 H+, proton + Carbamate  (chloroplast)
   Genes: lcl_NC_052357.1_prot_XP_038899248.1_1839

32. adomet-dependent methyltransferase, EC 2.1.1.-
   S-Adenosylmethionine + Tetrahydropteroyltri-L-glutamate <=> Adenosylhomocysteine + H+, proton + 5-Methyltetrahydropteroyltri-L-glutamate  (chloroplast)
   Note: see doi.org/10.1074/jbc.M313250200

33. Dihydrolipoamide:NAD+ oxidoreductase, EC 1.8.1.4
   Nicotinamide adenine dinucleotide + Dihydrolipoamide <=> Nicotinamide adenine dinucleotide - reduced + H+, proton + Lipoamide  (chloroplast)
   Genes: (lcl_NC_052349.1_prot_XP_038893336.1_1108 or lcl_NC_052360.1_prot_XP_038875846.1_1970) and AT2G35370 and lcl_NC_052352.1_prot_XP_038886552.1_516 and (lcl_NC_052356.1_prot_XP_038894763.1_1817 or lcl_NC_052356.1_prot_XP_038894765.1_1818)

34. dGTP:pyruvate 2-O-phosphotransferase, EC 2.7.1.40
   Phosphoenolpyruvate + 2 H+, proton + dGDP => Pyruvate + dGTP  (chloroplast)
   Genes: (At1g32440 and At3g22960) or (At3g22960 and lcl_NC_052349.1_prot_XP_038874991.1_1431)

35. D-O-Phosphoserine phosphohydrolase, EC 3.1.3.3
   H2O, water + O-Phospho-D-serine <=> Orthophosphate + 2 H+, proton + D-Serine  (chloroplast)
   Genes: LOC120070630

36. ATP:adenylylsulfate 3'-phosphotransferase, EC 2.7.1.25
   Adenosine 5-triphosphate + H+, proton + Adenylyl selenate => Adenosine 5-diphosphate + 3'-Phosphoadenylyl selenate  (chloroplast)
   Genes: LOC120089983 or lcl_NC_052359.1_prot_XP_038903366.1_1131
   Note: Imported from aragem model, gpr from Uniprot

37. rxn11637
   Nicotinamide adenine dinucleotide phosphate - reduced + 3'-Phosphoadenylyl selenate => Nicotinamide adenine dinucleotide phosphate + H+, proton + Selenite + Adenosine 3',5'-bisphosphate  (chloroplast)
   Genes: unknown gene
   Note: Evidence and GPR from Uniprot or BRENDA

38. Formyl-L-methionyl peptide amidohydrolase, EC 3.5.1.88
   H2O, water + Formyl-L-methionyl peptide <=> Formate + H+, proton + Methionyl peptide  (chloroplast)
   Genes: LOC120070219

39. ATP:5-fluorouridine 5'-phosphotransferase, EC 2.7.1.48
   Adenosine 5-triphosphate + H+, proton + 5-Fluorouridine => Adenosine 5-diphosphate + 5-Fluorouridine monophosphate  (chloroplast)
   Genes: lcl_NC_052349.1_prot_XP_038880091.1_1902
   Note: Imported from aragem model, gpr from Uniprot

40. ATP:D-fructose 6-phosphotransferase, EC 2.7.1.1, 2.7.1.4
   Adenosine 5-triphosphate + H+, proton + D-Fructose => Adenosine 5-diphosphate + D-Fructose 6-phosphate  (chloroplast)
   Genes: LOC120080368 or LOC120085260
   Note: Imported from aragem model, gpr from Uniprot

41. NADPH:oxidized-thioredoxin oxidoreductase, EC 1.8.1.9
   Nicotinamide adenine dinucleotide phosphate - reduced + H+, proton + Thioredoxin disulfide => Nicotinamide adenine dinucleotide phosphate + Thioredoxin  (chloroplast)
   Genes: LOC120074146

42. protein N6-(dihydrolipoyl)lysine:NAD+ oxidoreductase, EC 1.8.1.4
   Nicotinamide adenine dinucleotide + [Protein]-N6-[(R)-dihydrolipoyl]-L-lysine <=> Nicotinamide adenine dinucleotide - reduced + H+, proton + Protein N6-(lipoyl)lysine  (chloroplast)
   Genes: (lcl_NC_052349.1_prot_XP_038893336.1_1108 or lcl_NC_052360.1_prot_XP_038875846.1_1970) and AT2G35370 and lcl_NC_052352.1_prot_XP_038886552.1_516 and (lcl_NC_052356.1_prot_XP_038894763.1_1817 or lcl_NC_052356.1_prot_XP_038894765.1_1818)

43. magnesium-protoporphyrin-IX 13-monomethyl ester,NADPH:oxygen oxidoreductase (hydroxylating), EC 1.14.13.81
   3 Nicotinamide adenine dinucleotide phosphate - reduced + 3 O2, oxygen + 2 H+, proton + Magnesium protoporphyrin monomethyl ester => 5 H2O, water + 3 Nicotinamide adenine dinucleotide phosphate + Divinylprotochlorophyllide  (chloroplast)
   Genes: LOC120073932 or lcl_NC_052351.1_prot_XP_038882780.1_2577
   Note: Imported from aragem model, gpr from Uniprot

44. L-histidinol:NAD+ oxidoreductase, EC 1.1.1.23
   H2O, water + 2 Nicotinamide adenine dinucleotide + L-histidinol => 2 Nicotinamide adenine dinucleotide - reduced + 2 H+, proton + L-Histidine  (chloroplast)
   Genes: LOC120082890 or lcl_NC_052356.1_prot_XP_038894205.1_998 or lcl_NC_052356.1_prot_XP_038894206.1_999 or lcl_NC_052356.1_prot_XP_038894207.1_995 or lcl_NC_052356.1_prot_XP_038894208.1_1005 or lcl_NC_052356.1_prot_XP_038894209.1_1000 or lcl_NC_052356.1_prot_XP_038894210.1_1001 or lcl_NC_052356.1_prot_XP_038894212.1_1002 or lcl_NC_052356.1_prot_XP_038894213.1_1003 or lcl_NC_052356.1_prot_XP_038894214.1_1004
   Note: Imported from aragem model, gpr from Uniprot

45. ATP:D-glucosamine 6-phosphotransferase, EC 2.7.1.1
   Adenosine 5-triphosphate + H+, proton + D-Glucosamine => Adenosine 5-diphosphate + D-Glucosamine 6-phosphate  (chloroplast)
   Genes: LOC120085260

46. 2-Carboxy-D-arabinitol-1-phosphate 1-phosphohydrolase, EC 3.1.3.63
   H2O, water + 2-Carboxy-D-arabinitol 1-phosphate <=> Orthophosphate + 2 H+, proton + 2-Carboxy-D-arabinitol  (chloroplast)
   Genes: LOC120088248

47. 5,6-dihydro-5-fluorouracil:NADP+ 5-oxidoreductase, EC 1.3.1.2
   Nicotinamide adenine dinucleotide phosphate - reduced + H+, proton + 5-FU <=> Nicotinamide adenine dinucleotide phosphate + 5,6-Dihydro-5-fluorouracil  (chloroplast)
   Genes: LOC120083488 or lcl_NC_052356.1_prot_XP_038895188.1_1329

48. phenethylamine:oxygen oxidoreductase (deaminating), EC 1.4.3.21, 1.4.3.4
   H2O, water + O2, oxygen + H+, proton + Phenethylamine => Ammonia + Hydrogen peroxide + Phenylacetaldehyde  (chloroplast)
   Genes: rbcL_GeneID:65340035_ribulose
   Note: Evidence and GPR from Uniprot or BRENDA

49. N,N-dimethylaniline,NADPH:oxygen oxidoreductase (N-oxide-forming), EC 1.14.13.8
   Nicotinamide adenine dinucleotide phosphate - reduced + O2, oxygen + H+, proton + N,N-Dimethylaniline => H2O, water + Nicotinamide adenine dinucleotide phosphate + N,N-Dimethylaniline N-oxide  (chloroplast)
   Genes: lcl_NC_052349.1_prot_XP_038893061.1_1477 or lcl_NC_052360.1_prot_XP_038876184.1_1918
   Note: Evidence and GPR from Uniprot or BRENDA

50. rxn03005, EC 2.1.2.2
   H2O, water + 5,10-Methenyltetrahydrofolate + 5-phosphoribosylglycineamide => 2 H+, proton + 5,6,7,8-Tetrahydrofolate + 5-phosphoribosyl-formylglycinamide  (chloroplast)
   Genes: LOC120084569
   Note: Imported from aragem model, gpr from Uniprot

51. 3-methylbutanol:NAD(P) oxidoreductase, EC 1.1.1.265
   Nicotinamide adenine dinucleotide + 3-Methylbutanol <=> Nicotinamide adenine dinucleotide - reduced + H+, proton + 3-Methylbutanal  (chloroplast)
   Genes: lcl_NC_052352.1_prot_XP_038883969.1_567
   Note: Evidence and GPR from Uniprot or BRENDA

52. diamine oxidase, EC 1.4.3.21
   H2O, water + O2, oxygen + H+, proton + Cadaverine => Ammonia + Hydrogen peroxide + 5-Aminopentanal  (chloroplast)
   Genes: rbcL_GeneID:65340035_ribulose
   Note: Evidence and GPR from Uniprot or BRENDA

53. phenylpyruvate:oxygen oxidoreductase (hydroxylating,decarboxylating), EC 1.13.11.27
   O2, oxygen + H+, proton + Phenylpyruvate => CO2, carbon dioxide + 2-Hydroxyphenylacetate  (chloroplast)
   Genes: GRMZM2G081268_T02.CDS or GRMZM2G081268_T01.CDS or GRMZM2G076006_T02.CDS or GRMZM2G081268_T03.CDS or GRMZM2G076006_T01.CDS or GRMZM2G076006_T03.CDS or GRMZM2G088396_T01.CDS or GRMZM2G181192_T03.CDS or GRMZM2G181192_T02.CDS or GRMZM2G181192_T01.CDS or GRMZM2G310172_T01.CDS or GRMZM2G374213_T01.CDS
   Note: Evidence and GPR from Uniprot or BRENDA

54. L-glutamine:phenylpyruvate aminotransferase, EC 2.6.1.64
   Glutamine + H+, proton + Phenylpyruvate <=> Phenylalanine + 2-Oxoglutaramate  (chloroplast)
   Genes: unknown gene
   Note: Evidence and GPR from Uniprot or BRENDA

55. phenylpyruvate keto-enol-isomerase, EC 5.3.2.1
   H+, proton + Phenylpyruvate <=> 2-Hydroxy-3-phenylpropenoate  (chloroplast)
   Genes: Potri.T092400 or Potri.016G127300 or Potri.016G126700 or Potri.006G104500 or Potri.006G104800 or Potri.T091800 or Potri.006G104600 or Potri.016G126600 or Potri.T091950 or Potri.T091700 or Potri.006G075100 or Potri.016G126500 or Potri.018G142000 or Potri.016G126800
   Note: Evidence and GPR from Uniprot or BRENDA

56. D-amino-acid:oxygen oxidoreductase (deaminating), EC 1.4.3.3
   H2O, water + O2, oxygen + H+, proton + D-Amino acid => Ammonia + Hydrogen peroxide + 2-Oxo acid  (chloroplast)
   Genes: Potri.005G060500 or Potri.003G041100
   Note: Evidence and GPR from Uniprot or BRENDA

57. cinnamyl-alcohol:NADP+ oxidoreductase, EC 1.1.1.195
   Nicotinamide adenine dinucleotide phosphate - reduced + H+, proton + Cinnamaldehyde <=> Nicotinamide adenine dinucleotide phosphate + Cinnamyl alcohol  (chloroplast)
   Genes: Potri.005G243700 or Potri.016G078300 or Potri.009G063400 or Potri.009G057700 or Potri.009G057800 or Potri.001G256400 or Potri.009G057500 or Potri.T161300 or Potri.016G023300 or Potri.009G063300 or Potri.T149300 or Potri.006G199100 or Potri.007G049200 or Potri.001G300000 or Potri.016G065300 or Potri.006G024250 or Potri.009G062800 or Potri.001G268600 or Potri.009G052000 or Potri.009G095800 or Potri.009G057600 or Potri.009G063100 or Potri.009G062901
   Note: Evidence and GPR from Uniprot or BRENDA

58. glutathione: 5-HPETE oxidoreductase, EC 1.11.1.12
   2 Glutathione + 5(S)-HPETE <=> H2O, water + Glutathione disulfide + 5(S)-HETE  (chloroplast)
   Genes: LOC120085654

59. glutathione: 15-HPETE oxidoreductase, EC 1.11.1.12
   2 Glutathione + 15(S)-HPETE <=> H2O, water + Glutathione disulfide + (15S)-15-Hydroxy-5,8,11-cis-13-trans-eicosatetraenoate  (chloroplast)
   Genes: LOC120085654

60. sucrose alpha-glucohydrolase, EC 3.2.1.20, 3.2.1.26, 3.2.1.48
   H2O, water + Sucrose => alpha-D-Glucose + beta-D-Fructose  (chloroplast)
   Genes: LOC120067548 or LOC120079688 or lcl_NC_052355.1_prot_XP_038892505.1_719
   Note: Imported from aragem model, gpr from Uniprot

61. NADH phosphohydrolase, EC 3.6.1.22
   H2O, water + Nicotinamide adenine dinucleotide - reduced => Adenosine 5-monophosphate + NMNH  (chloroplast)
   Genes: LOC120079006
   Note: Imported from aragem model, gpr from Uniprot

62. glycerol-1-phosphate phosphohydrolase, EC 3.1.3.21
   H2O, water + DL-Glycerol 1-phosphate => Orthophosphate + 2 H+, proton + Glycerol  (chloroplast)
   Genes: LOC120070780
   Note: Imported from aragem model, gpr from Uniprot

63. 1,2-diacyl-sn-glycerol acylhydrolase, EC 3.1.1.3
   H2O, water + 1,2-Diacyl-sn-glycerol => Fatty acid + 2-Acylglycerol  (chloroplast)
   Genes: LOC120070748
   Note: Evidence and GPR from Uniprot or BRENDA

64. 2-alpha-L-fucopyranosyl-beta-D-galactoside fucohydrolase, EC 3.2.1.63
   H2O, water + Methyl-2-alpha-L-fucopyranosyl-beta-D-galactoside => L-Fucose + Methyl beta-D-galactoside  (chloroplast)
   Genes: Potri.001G299000 or Potri.009G093500 or Potri.001G298900 or Potri.009G093800 or Potri.009G093900
   Note: Evidence and GPR from Uniprot or BRENDA

65. sugar-phosphate phosphohydrolase, EC 3.1.3.23
   H2O, water + Sugar phosphate => Orthophosphate + Sugar  (chloroplast)
   Genes: Potri.015G088500 or Potri.018G057500
   Note: Evidence and GPR from Uniprot or BRENDA

66. O-acetyl-ADP-D-ribose carboxylesterase, EC 3.1.1.106
   H2O, water + O-Acetyl-ADP-ribose => Acetate + H+, proton + ADP-ribose  (chloroplast)
   Genes: Potri.013G092700
   Note: Evidence and GPR from Uniprot or BRENDA

67. fatty acylamide amidohydrolase, EC 3.5.1.99
   H2O, water + Anandamide => Arachidonate + Ethanolamine  (chloroplast)
   Genes: Potri.001G285900 or Potri.005G070300 or Potri.007G098600
   Note: Evidence and GPR from Uniprot or BRENDA

68. L-cysteine:sulfur-acceptor sulfurtransferase, EC 2.8.1.7
   Cysteine + [Protein]-L-cysteine <=> L-Alanine + [Protein]-S-sulfanyl-L-cysteine  (chloroplast)
   Genes: LOC120089485

69. [enzyme]-S-sulfanylcysteine:sulfur-acceptor sulfurtransferase, EC 2.8.1.7
   [Protein]-L-cysteine + [Enzyme]-S-sulfanylcysteine <=> [Enzyme]-cysteine + [Protein]-S-sulfanyl-L-cysteine  (chloroplast)
   Genes: LOC120089485

70. dihydrosanguinarine:NAD+ oxidoreductase, EC 1.3.1.107
   Nicotinamide adenine dinucleotide + Dihydrosanguinarine <=> Nicotinamide adenine dinucleotide - reduced + Sanguinarine  (chloroplast)
   Genes: LOC120074713

71. dihydrosanguinarine:NADP+ oxidoreductase, EC 1.3.1.107
   Nicotinamide adenine dinucleotide phosphate + Dihydrosanguinarine <=> Nicotinamide adenine dinucleotide phosphate - reduced + Sanguinarine  (chloroplast)
   Genes: LOC120074713

72. dihydrochelirubine:NAD+ oxidoreductase, EC 1.3.1.107
   Nicotinamide adenine dinucleotide + Dihydrochelirubine <=> Nicotinamide adenine dinucleotide - reduced + Chelirubine  (chloroplast)
   Genes: LOC120074713

73. dihydrochelirubine:NADP+ oxidoreductase, EC 1.3.1.107
   Nicotinamide adenine dinucleotide phosphate + Dihydrochelirubine <=> Nicotinamide adenine dinucleotide phosphate - reduced + Chelirubine  (chloroplast)
   Genes: LOC120074713

74. rxn03567, EC 1.3.1.-
   Nicotinamide adenine dinucleotide + cis-2,3-Dihydrodiol 1,1,1-trichloro-2,2-bis(4'-chlorophenyl)ethane => Nicotinamide adenine dinucleotide - reduced + H+, proton + 2,3-Dihydroxy-1,1,1-trichloro-2,2-bis(4'-chlorophenyl)ethane  (chloroplast)
   Genes: lcl_NC_052350.1_prot_XP_038879594.1_313 or lcl_NC_052350.1_prot_XP_038879825.1_1605 or lcl_NC_052350.1_prot_XP_038879826.1_1606 or lcl_NC_052355.1_prot_XP_038893412.1_1725 or lcl_NC_052356.1_prot_XP_038895188.1_1329 or lcl_NC_052357.1_prot_XP_038898297.1_3395
   Note: Imported from aragem model, gpr from Uniprot

75. rxn03568, EC 1.3.1.-
   Nicotinamide adenine dinucleotide phosphate + cis-2,3-Dihydrodiol 1,1,1-trichloro-2,2-bis(4'-chlorophenyl)ethane => Nicotinamide adenine dinucleotide phosphate - reduced + H+, proton + 2,3-Dihydroxy-1,1,1-trichloro-2,2-bis(4'-chlorophenyl)ethane  (chloroplast)
   Genes: lcl_NC_052350.1_prot_XP_038879594.1_313 or lcl_NC_052350.1_prot_XP_038879825.1_1605 or lcl_NC_052350.1_prot_XP_038879826.1_1606 or lcl_NC_052355.1_prot_XP_038893412.1_1725 or lcl_NC_052356.1_prot_XP_038895188.1_1329 or lcl_NC_052357.1_prot_XP_038898297.1_3395
   Note: Imported from aragem model, gpr from Uniprot

76. geranylgeranyl-diphosphate:geranylgeranyl-diphosphate geranylgeranyltransferase, EC 2.5.1.32
   2 Geranylgeranyl_diphosphate => 2 Diphosphate, Pyrophosphate + all-trans-Phytoene  (chloroplast)
   Genes: LOC120067053 or lcl_NC_052360.1_prot_XP_038875566.1_1195 or lcl_NC_052360.1_prot_XP_038875567.1_1196
   Note: Imported from aragem model, gpr from Uniprot

77. sedoheptulose-7-phosphate:D-glyceraldehyde-3-phosphate glycolaldehydetransferase;, EC 2.2.1.1
   D-Ribose 5-phosphate + Aminofructose 6-phosphate <=> Sedoheptulose 7-phosphate + Iminoerythrose 4-phosphate  (chloroplast)
   Genes: LOC120067275 or LOC120080888 or lcl_NC_052349.1_prot_XP_038891486.1_251 or lcl_NC_052360.1_prot_XP_038874737.1_2598

78. ATP:Sedoheptulose 7-phosphate 1-phosphotransferase, EC 2.7.1.11
   Adenosine 5-triphosphate + Sedoheptulose 7-phosphate => Adenosine 5-diphosphate + H+, proton + Sedoheptulose 1,7-bisphosphate  (chloroplast)
   Genes: LOC120089800 or lcl_NC_052359.1_prot_XP_038903125.1_930

79. R07510, EC 1.14.99.-
   15-cis-Phytoene => 9,9'-dicis-zeta-Carotene  (chloroplast)
   Genes: lcl_NC_052357.1_prot_XP_038899772.1_647
   Note: Imported from aragem model, gpr from Uniprot

80. rxn07054, EC 4.3.1.17, 4.3.1.18, 4.3.1.19, 4.3.1.20
   alpha-Amino acid => Ammonia + 2-Oxo acid  (chloroplast)
   Genes: LOC120073079
   Note: Evidence and GPR from Uniprot or BRENDA

81. Peptidylproline cis-trans-isomerase, EC 5.2.1.8
   Peptidylproline (omega=180) <=> Peptidylproline (omega=0)  (chloroplast)
   Genes: LOC120067699 or LOC120068288 or lcl_NC_052360.1_prot_XP_038875935.1_2419

82. 5-methyltetrahydrofolate:NADP+ oxidoreductase, EC 1.5.1.20, 1.5.1.53
   Nicotinamide adenine dinucleotide phosphate + 5-Methyltetrahydrofolate => Nicotinamide adenine dinucleotide phosphate - reduced + 3 H+, proton + 5,10-Methylenetetrahydrofolate  (chloroplast)
   Genes: unknown gene
   Note: Evidence and GPR from Uniprot or BRENDA

83. 5,10-methylenetetrahydrofolate:NADP+ oxidoreductase, EC 1.5.1.5
   Nicotinamide adenine dinucleotide phosphate + 5,10-Methylenetetrahydrofolate <=> Nicotinamide adenine dinucleotide phosphate - reduced + 5,10-Methenyltetrahydrofolate  (chloroplast)
   Genes: LOC120071133

84. valine:(S)-3-methyl-2-oxopentanoate aminotransferase, EC 2.6.1.32
   L-Valine + (S)-3-Methyl-2-oxopentanoic acid => H+, proton + 3-Methyl-2-oxobutanoate + L-Isoleucine  (chloroplast)
   Genes: unknown gene
   Note: Evidence and GPR from Uniprot or BRENDA

85. D-alanine:D-alanine ligase (ADP-forming), EC 6.3.2.4
   Adenosine 5-triphosphate + 2 D-Alanine => Adenosine 5-diphosphate + Orthophosphate + H+, proton + D-Alanyl-D-alanine  (chloroplast)
   Genes: unknown gene
   Note: Evidence and GPR from Uniprot or BRENDA

86. 2-acetolactate methylmutase, EC 5.4.99.3
   2-Acetolactate => 3-Hydroxy-3-methyl-2-oxobutanoic acid  (chloroplast)
   Genes: GRMZM2G004382_T02.CDS or GRMZM2G004382_T01.CDS
   Note: Evidence and GPR from Uniprot or BRENDA

87. 4-hydroxy-2-oxo-heptandioate succinate-semialdehyde-lyase (pyruvate-forming), EC 4.1.2.52
   4-Hydroxy-2-oxo-heptanedioate => Pyruvate + H+, proton + Succinate semialdehyde  (chloroplast)
   Note: Evidence and GPR from Uniprot or BRENDA

88. L-alanyl-D-glutamate epimerase, EC 5.1.1.20
   L-Alanyl-D-glutamate => L-Alanyl-L-glutamate  (chloroplast)
   Genes: Potri.012G054200
   Note: Evidence and GPR from Uniprot or BRENDA

89. R11946, EC 1.13.11.18
   O2, oxygen + S-Sulfanylglutathione => S-Sulfinatoglutathione  (chloroplast)
   Genes: Potri.005G204800 or Potri.001G380100
   Note: Evidence and GPR from Uniprot or BRENDA

90. 1-palmitoylglycerol-3-phosphate:NADP+ oxidoreductase, EC 1.1.1.101
   Nicotinamide adenine dinucleotide phosphate + 1-Palmitoylglycerol 3-phosphate => Nicotinamide adenine dinucleotide phosphate - reduced + H+, proton + Palmitoylglycerone phosphate  (chloroplast)
   Genes: Potri.007G007300 or Potri.005G080900 or Potri.007G086600
   Note: Evidence and GPR from Uniprot or BRENDA

91. UDPglucose:scopoletin O-beta-D-glucosyltransferase, EC 2.4.1.128
   UDP-Glucose + Scopoletin => Uridine diphosphate + H+, proton + Scopolin  (chloroplast)
   Genes: Potri.005G008100 or Potri.001G303700 or Potri.001G303000 or Potri.009G098966 or Potri.005G036100 or Potri.009G098400 or Potri.001G303600 or Potri.014G024900 or Potri.001G303200 or Potri.001G302300 or Potri.001G302400 or Potri.009G099032 or Potri.001G303300
   Note: Evidence and GPR from Uniprot or BRENDA

92. UDPglucose:salicyl-alcohol beta-D-glucosyltransferase, EC 2.4.1.172
   UDP-Glucose + Salicyl alcohol => Uridine diphosphate + H+, proton + Salicin  (chloroplast)
   Note: Evidence and GPR from Uniprot or BRENDA

93. 4-coumaroyl-CoA:agmatine N4-coumaroyltransferase, EC 2.3.1.64
   Agmatine + p-Coumaroyl-CoA => Coenzyme A + 4 H+, proton + p-Coumaroylagmatine  (chloroplast)
   Note: Evidence and GPR from Uniprot or BRENDA

94. L-lysine:NAD+ 6-oxidoreductase (deaminating), EC 1.4.1.18
   Nicotinamide adenine dinucleotide + Lysine => Nicotinamide adenine dinucleotide - reduced + Ammonia + H+, proton + (S)-2,3,4,5-Tetrahydropyridine-2-carboxylate  (chloroplast)
   Note: Evidence and GPR from Uniprot or BRENDA

95. (5Z,13E)-(15S)-9alpha,11alpha-epidioxy-15-hydroxyprosta-5,13- dienoate E-isomerase, EC 5.3.99.3
   Prostaglandin H2 => Prostaglandin E2  (chloroplast)
   Genes: Potri.005G242500 or Potri.002G019100 or Potri.012G046600 or Potri.015G038300
   Note: Evidence and GPR from Uniprot or BRENDA

96. (5Z,13E)-(15S)-9alpha,11alpha-epidioxy-15-hydroxyprosta-5,13-thromboxane-A2-isomerase, EC 5.3.99.5
   Prostaglandin H2 => Thromboxane A2  (chloroplast)
   Genes: Potri.006G226700 or Potri.018G062100
   Note: Evidence and GPR from Uniprot or BRENDA

97. benzoyl-CoA:anthranilate N-benzoyltransferase, EC 2.3.1.144
   Anthranilate + Benzoyl-CoA => Coenzyme A + 3 H+, proton + N-Benzoylanthranilate  (chloroplast)
   Note: Evidence and GPR from Uniprot or BRENDA

98. acetyl-CoA:kanamycin-B N6'-acetyltransferase, EC 2.3.1.82
   [FA0705] CoA 2:0 [Acetyl coenzyme A] + Kanamycin B => Coenzyme A + N6'-Acetylkanamycin-B  (chloroplast)
   Genes: Potri.007G054200 or Potri.008G039300 or Potri.010G144700
   Note: Evidence and GPR from Uniprot or BRENDA

Genes: LOC120086855, lcl_NC_052357.1_prot_XP_038899601.1_1126, At1g32440, At3g22960, lcl_NC_052349.1_prot_XP_038874991.1_1431, LOC120085260, LOC120089800, lcl_NC_052359.1_prot_XP_038903125.1_930, LOC120071133, LOC120067765, LOC120083247, lcl_NC_052356.1_prot_XP_038894848.1_2059, lcl_NC_052356.1_prot_XP_038894849.1_2060, LOC120071016, lcl_NC_052350.1_prot_XP_038878927.1_519, LOC120075958, lcl_NC_052352.1_prot_XP_038885647.1_913, LOC120081937, LOC120090125, lcl_NC_052349.1_prot_XP_038893053.1_1476, lcl_NC_052349.1_prot_XP_038893061.1_1477, lcl_NC_052359.1_prot_XP_038903572.1_2783, LOC120077798, LOC120074713, lcl_NC_052357.1_prot_XP_038899248.1_1839, LOC120089485, LOC120072626, LOC120082890, lcl_NC_052356.1_prot_XP_038894205.1_998, lcl_NC_052356.1_prot_XP_038894206.1_999, lcl_NC_052356.1_prot_XP_038894207.1_995, lcl_NC_052356.1_prot_XP_038894208.1_1005, lcl_NC_052356.1_prot_XP_038894209.1_1000, lcl_NC_052356.1_prot_XP_038894210.1_1001, lcl_NC_052356.1_prot_XP_038894212.1_1002, lcl_NC_052356.1_prot_XP_038894213.1_1003, lcl_NC_052356.1_prot_XP_038894214.1_1004, lcl_NC_052349.1_prot_XP_038893336.1_1108, lcl_NC_052360.1_prot_XP_038875846.1_1970, AT2G35370, lcl_NC_052352.1_prot_XP_038886552.1_516, lcl_NC_052356.1_prot_XP_038894763.1_1817, lcl_NC_052356.1_prot_XP_038894765.1_1818, LOC120070630, LOC120084569, LOC120089983, lcl_NC_052359.1_prot_XP_038903366.1_1131, lcl_NC_052350.1_prot_XP_038879594.1_313, lcl_NC_052350.1_prot_XP_038879825.1_1605, lcl_NC_052350.1_prot_XP_038879826.1_1606, lcl_NC_052355.1_prot_XP_038893412.1_1725, lcl_NC_052356.1_prot_XP_038895188.1_1329, lcl_NC_052357.1_prot_XP_038898297.1_3395, LOC120085654, LOC120070219, LOC120067053, lcl_NC_052360.1_prot_XP_038875566.1_1195, lcl_NC_052360.1_prot_XP_038875567.1_1196, lcl_NC_052349.1_prot_XP_038880091.1_1902, LOC120067548, LOC120079688, lcl_NC_052355.1_prot_XP_038892505.1_719, LOC120080368, LOC120067275, LOC120080888, lcl_NC_052349.1_prot_XP_038891486.1_251, lcl_NC_052360.1_prot_XP_038874737.1_2598, LOC120079006, LOC120070780, LOC120074146, LOC120073932, lcl_NC_052351.1_prot_XP_038882780.1_2577, LOC120081312, LOC120089862, lcl_NC_052355.1_prot_XP_038891996.1_1942, lcl_NC_052355.1_prot_XP_038891997.1_1943, lcl_NC_052357.1_prot_XP_038899772.1_647, LOC120088248, LOC120073079, LOC120088708, LOC120083488, LOC120067699, LOC120068288, lcl_NC_052360.1_prot_XP_038875935.1_2419, lcl_NC_052351.1_prot_XP_038881220.1_590, LOC120070748, lcl_NC_052349.1_prot_XP_038878084.1_2469, lcl_NC_052349.1_prot_XP_038878085.1_2470, lcl_NC_052349.1_prot_XP_038878086.1_2471, rbcL_GeneID:65340035_ribulose, lcl_NC_052360.1_prot_XP_038876184.1_1918, lcl_NC_052352.1_prot_XP_038883969.1_567, GRMZM2G081268_T02.CDS, GRMZM2G081268_T01.CDS, GRMZM2G076006_T02.CDS, GRMZM2G081268_T03.CDS, GRMZM2G076006_T01.CDS, GRMZM2G076006_T03.CDS, GRMZM2G088396_T01.CDS, GRMZM2G181192_T03.CDS, GRMZM2G181192_T02.CDS, GRMZM2G181192_T01.CDS, GRMZM2G310172_T01.CDS, GRMZM2G374213_T01.CDS, GRMZM2G004382_T02.CDS, GRMZM2G004382_T01.CDS, Potri.006G102000, Potri.016G119300, Potri.012G054200, Potri.T092400, Potri.016G127300, Potri.016G126700, Potri.006G104500, Potri.006G104800, Potri.T091800, Potri.006G104600, Potri.016G126600, Potri.T091950, Potri.T091700, Potri.006G075100, Potri.016G126500, Potri.018G142000, Potri.016G126800, Potri.005G204800, Potri.001G380100, Potri.007G007300, Potri.005G080900, Potri.007G086600, Potri.005G060500, Potri.003G041100, Potri.005G008100, Potri.001G303700, Potri.001G303000, Potri.009G098966, Potri.005G036100, Potri.009G098400, Potri.001G303600, Potri.014G024900, Potri.001G303200, Potri.001G302300, Potri.001G302400, Potri.009G099032, Potri.001G303300, Potri.001G299000, Potri.009G093500, Potri.001G298900, Potri.009G093800, Potri.009G093900, Potri.015G088500, Potri.018G057500, Potri.013G092700, Potri.001G285900, Potri.005G070300, Potri.007G098600, Potri.005G242500, Potri.002G019100, Potri.012G046600, Potri.015G038300, Potri.006G226700, Potri.018G062100, Potri.005G243700, Potri.016G078300, Potri.009G063400, Potri.009G057700, Potri.009G057800, Potri.001G256400, Potri.009G057500, Potri.T161300, Potri.016G023300, Potri.009G063300, Potri.T149300, Potri.006G199100, Potri.007G049200, Potri.001G300000, Potri.016G065300, Potri.006G024250, Potri.009G062800, Potri.001G268600, Potri.009G052000, Potri.009G095800, Potri.009G057600, Potri.009G063100, Potri.009G062901, Potri.007G054200, Potri.008G039300, Potri.010G144700